698952.3 (emmamglass/Gardnerella_Pangenome): Starch and sucrose metabolism
Organism: Gardnerella vaginalis 0288E
14 reactions and 20 genes.
The model file names no subsystems; reactions are grouped by the subsystem or pathway that their identifiers have in BiGG, VMH, KEGG or MetaCyc, so a group may be only a fragment of its pathway.
The model names genes by KEGG entries, such as bpsc:BBPC_1736. These are probably homologs, not this organism's own genes.

reaction | equation | compartment | EC | gene rule | PMID
rxn32595_c: maltose glucohydrolase | Maltose + H2O ⇌ 2 ALPHA-D-GLUCOSE | cytosol | 3.2.1.20 | bpsc:BBPC_1736 or ane:AN27039_2097 or bfr:BF1397 or aft:BBF96_01660 | -
rxn28256_c: R06088 | H2O + Sucrose ⇌ FRUCTOSE + ALPHA-D-GLUCOSE | cytosol | 3.2.1.20, 3.2.1.26, 3.2.1.48 | bpsc:BBPC_1736 or ane:AN27039_2097 or bfr:BF1397 or aft:BBF96_01660 | -
rxn15233_c: Isomaltose 6-alpha-D-glucanohydrolase | Brachiose + H2O ⇌ beta-D-Glucose + ALPHA-D-GLUCOSE | cytosol | 3.2.1.10 | gvh:HMPREF9231_0082 | -
rxn33580_c: Cellobiose Glucohydrolase | CELB + H2O ⇌ 2 beta-D-Glucose | cytosol | 3.2.1.21 | noa:BKM31_32915 | -
rxn38344_c: Hexokinase | ATP + FRUCTOSE ⇌ ADP + H+ + 6-O-phosphonato-beta-D-fructofuranose | cytosol | 2.7.1.1, 2.7.1.4 | gvh:HMPREF9231_0350 | -
rxn06316_c: Cyclomaltodextrin dextrin-hydrolase (decyclizing) | Cyclomaltodextrin + H2O ⇌ Maltodextrin | cytosol | 3.2.1.54 | gvg:HMPREF0421_20921 or gvg:HMPREF0421_20224 | -
rxn15194_c: D-xylose xylohydrolase | H2O → beta-D-Xylose | cytosol | 3.2.1.37 | hol:HORIV_58920 or fgi:OP10G_0907 | -
rxn34307_c: Glycoside Hydrolase Family 77 Protein, Located In Cytosol | Maltose ⇌ D-Glucose + Amylose | cytosol | 2.4.1.25 | gvg:HMPREF0421_21288 or gvh:HMPREF9231_0120 | -
rxn06403_c: D-Glucoside glucohydrolase | D-Glucoside + H2O ⇌ ROH + D-Glucose | cytosol | 3.2.1.21 | noa:BKM31_32915 | -
rxn31426_c: 1,4-alpha-D-Glucan:orthophosphate alpha-D-glucosyltransferase | Amylose + Glucose-1-phosphate ⇌ Starch + Phosphate | cytosol | 2.4.1.1 | gvg:HMPREF0421_21227 or gvh:HMPREF9231_0024 or gvg:HMPREF0421_21288 or gvh:HMPREF9231_0120 or gvh:HMPREF9231_1311 | -
rxn16841_c: R09995 | H2O + Starch ⇌ TRHL | cytosol | - | gvg:HMPREF0421_20568 | -
rxn15226_c: Maltose alpha-D-glucosylmutase | Maltose ⇌ TRHL | cytosol | 5.4.99.16 | gvh:HMPREF9231_1307 | -
rxn01967_c: beta-D-Glucose 1-phosphate 1,6-phosphomutase | beta-D-Glucose 1-phosphate ⇌ beta-D-Glucose 6-phosphate | cytosol | 5.4.2.6 | aarg:Aargi30884_05980 or lby:Lbys_1883 | -
rxn37973_c: 1,4-alpha-D-glucan glucohydrolase | H2O → beta-D-Glucose | cytosol | 3.2.1.21, 3.2.1.3 | noa:BKM31_32915 | -